Reactions with no subsystem in Arthrobacter sp. Leaf145 (part 3 of 3)
Subsystem of Arthrobacter_sp__Leaf145_SEED_model (roschlec/phdproject), a genome-scale metabolic model of Arthrobacter sp. Leaf145. It holds 389 reactions and 351 genes.

reaction | equation | compartment | EC | gene rule | PMID
rxn03465_c0: Acylneuraminyl hydrolase | Neu5Ac + GT1b <=> H2O + GQ1 | cytosol_0 | 3.2.1.18 | fig|1736274.4.peg.3679 or fig|1736274.4.peg.399 or fig|1736274.4.peg.2193 or fig|1736274.4.peg.1883 | -
rxn05814_c0: ATP:nucleoside-phosphate phosphotransferase | ATP + Nucleoside phosphate <=> ADP + NDP | cytosol_0 | 2.7.4.4 | fig|1736274.4.peg.3024 | -
rxn00953_c0: L-Serine hydro-lyase (adding homocysteine) | L-Serine + Homocysteine <=> H2O + Cystathionine | cytosol_0 | 4.2.1.22 | fig|1736274.4.peg.311 or fig|1736274.4.peg.311 | -
rxn11944_c0: Methyltransferase | S-Adenosyl-L-methionine + Tetrahydropteroyltri-L-glutamate => S-Adenosyl-homocysteine + H+ + 5-Methyltetrahydropteroyltri-L-glutamate | cytosol_0 | 2.1.1.- | fig|1736274.4.peg.1034 | -
rxn06372_c0: S Adenosyl L methionine unsaturated phospholipid methyltransferase methenylating | S-Adenosyl-L-methionine + Phospholipid olefinic fatty acid <=> S-Adenosyl-homocysteine + H+ + Phospholipid methylene fatty acid | cytosol_0 | 2.1.1.16 | fig|1736274.4.peg.3896 or fig|1736274.4.peg.1609 | -
rxn04016_c0: S adenosyl L methionine E prop 1 ene 1 2 3 tricarboxylate 2 O methyltransferase | S-Adenosyl-L-methionine + trans-Aconitate <=> S-Adenosyl-homocysteine + (E)-3-(Methoxycarbonyl)pent-2-enedioate | cytosol_0 | 2.1.1.144 | fig|1736274.4.peg.2828 | -
rxn02479_c0: 2,6-dioxo-6-phenylhexanoate:NADP+ delta2-oxidoreductase | NADP + 2,6-Dioxo-6-phenylhexanoate <=> NADPH + H+ + 2,6-Dioxo-6-phenylhexa-3-enoate | cytosol_0 | 1.3.1.40 | fig|1736274.4.peg.4138 | -
rxn03015_c0: thiomorpholine-3-carboxylate:NADP+ 5,6-oxidoreductase | NADP + Thiomorpholine 3-carboxylate <=> NADPH + H+ + 3,4-Dehydrothiomorpholine-3-carboxylate | cytosol_0 | 1.5.1.25 | fig|1736274.4.peg.1951 | -
rxn03014_c0: thiomorpholine-3-carboxylate:NAD+ 5,6-oxidoreductase | NAD + Thiomorpholine 3-carboxylate <=> NADH + H+ + 3,4-Dehydrothiomorpholine-3-carboxylate | cytosol_0 | 1.5.1.25 | fig|1736274.4.peg.1951 | -
rxn08471_c0: FMNH2-dependent monooxygenase (sulfoacetate) | O2 + FMNH2 + Sulfoacetate => H2O + Glyoxalate + FMN + H+ + Sulfite | cytosol_0 | - | fig|1736274.4.peg.1046 | -
rxn05734_c0: aldehyde dehydrogenase (glyoxylate, NAD) | H2O + NAD + Glyoxalate <=> NADH + 2 H+ + Oxalate | cytosol_0 | - | fig|1736274.4.peg.3170 or fig|1736274.4.peg.1178 or fig|1736274.4.peg.3325 or fig|1736274.4.peg.1227 or fig|1736274.4.peg.283 or fig|1736274.4.peg.3135 | -
rxn08655_c0: Glycolate oxidase | Glycolate + Ubiquinone-8 <=> Glyoxalate + Ubiquinol-8 | cytosol_0 | - | unknown gene and (fig|1736274.4.peg.2008 or fig|1736274.4.peg.3268) and unknown gene | -
rxn05293_c0: 2C methyl D erythritol 2 4 cyclodiphosphate dehydratase | NADH + H+ + 2-C-methyl-D-erythritol2-4-cyclodiphosphate => H2O + NAD + 1-Hydroxy-2-methyl-2-butenyl 4-diphosphate | cytosol_0 | - | fig|1736274.4.peg.4263 | -
rxn02687_c0: rxn02687 | NAD + (R)-Mandelate <=> NADH + H+ + Benzoylformate | cytosol_0 | 1.1.1.379, 1.2.1.- | fig|1736274.4.peg.354 | -
rxn05432_c0: 14-methyl-trans-pentadec-2-enoyl-ACP:NADP+ oxidoreductase (A-specific) | NADPH + H+ + 14-methyl-trans-pentadec-2-enoyl-ACP => NADP + 14-methyl-pentadecanoyl-ACP | cytosol_0 | 1.3.1.0 | fig|1736274.4.peg.2876 | -
rxn02703_c0: ATP sedoheptulose 1 phosphotransferase | ATP + Volemulose <=> ADP + Sedoheptulose 1-phosphate | cytosol_0 | 2.7.1.3 | fig|1736274.4.peg.454 | -
rxn08521_c0: reduced riboflavin NAD oxidoreductase | NADH + 2 H+ + Riboflavin <=> NAD + Reduced riboflavin | cytosol_0 | 1.5.1.30, 1.5.1.41 | fig|1736274.4.peg.1790 or fig|1736274.4.peg.2268 | -
rxn05424_c0: 10-methyl-trans-undec-2-enoyl-ACP:NADP+ oxidoreductase (A-specific) | NADPH + H+ + 10-methyl-trans-undec-2-enoyl-ACP => NADP + 10-methyl-undecanoyl-ACP | cytosol_0 | 1.3.1.0 | fig|1736274.4.peg.2876 | -
rxn10060_c0: NAD kinase (dTTP) | NAD + TTP <=> NADP + H+ + dTDP | cytosol_0 | 2.7.1.23 | fig|1736274.4.peg.4156 | -
rxn10307_c0: palmitoyl-lipoteichoic acid synthesis (n=24), linked, N-acetylglucosamine substituted | 24 UDP-N-acetylglucosamine + Palmitoyllipoteichoic acid (n=24), linked, unsubstituted <=> 24 UDP + Palmitoyllipoteichoic acid (n=24), linked, N-acetyl-D-glucosamine | cytosol_0 | 2.7.8.- | fig|1736274.4.peg.770 | -
rxn12638_c0: methionyl aminopeptidase | H2O + gly-pro-L => Glycine + L-Proline | cytosol_0 | - | (fig|1736274.4.peg.4080 or fig|1736274.4.peg.2621 or fig|1736274.4.peg.428) or fig|1736274.4.peg.4059 or fig|1736274.4.peg.916 or (fig|1736274.4.peg.2888 or fig|1736274.4.peg.979) | -
rxn14379_c0: 11beta,21-dihydroxy-5beta-pregnane-3,20-dione:NADP+4,5-oxidoreductase | NADP + 5beta-Pregnane-11beta,21-diol-3,20-dione <=> NADPH + H+ + Corticosterone | cytosol_0 | 1.3.1.3 | fig|1736274.4.peg.2709 | -
rxn02268_c0: (S)-2-methylbutanoyl-CoA:oxygen 2,3-oxidoreductase | O2 + 2 2-Methylbutyryl-CoA => 2 H2O + 2 Tiglyl-CoA | cytosol_0 | 1.3.99.2 | fig|1736274.4.peg.2655 or fig|1736274.4.peg.2902 | -
rxn05248_c0: FACOAL150(anteiso) | ATP + CoA + fa4 => PPi + AMP + fa4coa | cytosol_0 | 6.2.1.3 | fig|1736274.4.peg.2612 or fig|1736274.4.peg.2415 or fig|1736274.4.peg.4123 or fig|1736274.4.peg.2865 or fig|1736274.4.peg.306 | -
rxn05420_c0: 8-methyl-trans-non-2-enoyl-ACP:NADP+ oxidoreductase (A-specific) | NADPH + H+ + 8-methyl-trans-non-2-enoyl-ACP => NADP + 8-methyl-nonanoyl-ACP | cytosol_0 | 1.3.1.0 | fig|1736274.4.peg.2876 | -
rxn08792_c0: lactate oxidation | L-Lactate + Ubiquinone-8 => Pyruvate + Ubiquinol-8 | cytosol_0 | 1.1.2.3 | fig|1736274.4.peg.68 | -
rxn02185_c0: 2-Acetolactate pyruvate-lyase (carboxylating) | TPP + ALCTT <=> Pyruvate + 2-Hydroxyethyl-ThPP | cytosol_0 | 2.2.1.6 | (fig|1736274.4.peg.863 or fig|1736274.4.peg.1184 or fig|1736274.4.peg.2113) and fig|1736274.4.peg.864 | -
rxn01151_c0: 3 deoxy D manno octulosonate D arabinose lyase pyruvate forming | D-Arabinose + Pyruvate => KDO | cytosol_0 | 4.1.2.23 | unknown gene | -
rxn03194_c0: (S)-2-Aceto-2-hydroxybutanoate pyruvate-lyase (carboxylating) | 2-Oxobutyrate + 2-Hydroxyethyl-ThPP <=> TPP + 2-Aceto-2-hydroxybutanoate | cytosol_0 | 2.2.1.6 | (fig|1736274.4.peg.2113 or fig|1736274.4.peg.1184 or fig|1736274.4.peg.863) and fig|1736274.4.peg.864 | -
rxn05416_c0: 6-methyl-trans-hept-2-enoyl-ACP:NADP+ oxidoreductase (A-specific) | NADPH + H+ + 6-methyl-trans-hept-2-enoyl-ACP => NADP + 6-methyl-heptanoyl-ACP | cytosol_0 | 1.3.1.0 | fig|1736274.4.peg.2876 | -
rxn10314_c0: anteisopentadecanoyl-lipoteichoic acid synthesis (n=24), linked, N-acetylglucosamine substituted | 24 UDP-N-acetylglucosamine + Anteisopentadecanoyllipoteichoic acid (n=24), linked, unsubstituted <=> 24 UDP + Anteisopentadecanoyllipoteichoic acid (n=24), linked, N-acetyl-D-glucosamine | cytosol_0 | 2.7.8.- | fig|1736274.4.peg.770 | -
rxn03848_c0: Biuret amidohydrolase | H2O + H+ + Biuret <=> CO2 + NH3 + Urea | cytosol_0 | 3.5.1.84 | fig|1736274.4.peg.4000 or fig|1736274.4.peg.2950 or fig|1736274.4.peg.963 | -
rxn01031_c0: 1 4 diguanidinobutane amidinohydrolase | Urea + Agmatine <=> H2O + 1,4-Diguanidinobutane | cytosol_0 | 3.5.3.20 | fig|1736274.4.peg.2062 | -
rxn00798_c0: D ribose aldose ketose isomerase | D-Ribose <=> D-Ribulose | cytosol_0 | 5.3.1.20 | fig|1736274.4.peg.1140 | -
rxn05229_c0: NCAIR synthetase and NCAIR mutase | ATP + H2CO3 + AIR => ADP + Phosphate + H+ + 5'-Phosphoribosyl-4-carboxy-5-aminoimidazole | cytosol_0 | - | unknown gene and fig|1736274.4.peg.2399 | -
rxn10067_c0: FMN-dependent monooxygenase (hexanesulfonate) | O2 + FMNH2 + hexanesulfonate => H2O + FMN + H+ + Sulfite + hexanal | cytosol_0 | - | fig|1736274.4.peg.1046 | -
rxn09997_c0: 4-amino-5-hydroxymethyl-2-methylpyrimidine synthetase | H2O + AIR <=> 0.5 O2 + Phosphate + H+ + Glycolaldehyde + Toxopyrimidine | cytosol_0 | - | fig|1736274.4.peg.915 | -
rxn03406_c0: Undecaprenyl-diphospho-N-acetylmuramoyl-(N-acetylglucosamine)- | ATP + NH3 + Undecaprenyl-diphospho-N-acetylmuramoyl-(N-acetylglucosamine)-L-alanyl-D-glutamyl-L-lysyl-D-alanyl-D-alanine => ADP + Phosphate + H+ + Undecaprenyl-diphospho-N-acetylmuramoyl-(N-acetylglucosamine)-L-alanyl-D-glutaminyl-L-lysyl-D-alanyl-D-alanine | cytosol_0 | 6.3.1.2 | fig|1736274.4.peg.4072 or fig|1736274.4.peg.4077 | -
rxn09562_c0: guanylate kinase (GMP:dATP) | H+ + dATP + GMP <=> GDP + dADP | cytosol_0 | - | fig|1736274.4.peg.3024 | -
rxn03282_c0: rxn03282 | NAD + 5beta-Cholestane-3alpha,7alpha,26-triol <=> NADH + H+ + 3alpha,7alpha-Dihydroxy-5beta-cholestan-26-al | cytosol_0 | 1.1.1.1 | fig|1736274.4.peg.3308 or fig|1736274.4.peg.748 or fig|1736274.4.peg.3893 or fig|1736274.4.peg.1219 or fig|1736274.4.peg.284 or fig|1736274.4.peg.2784 | -
rxn13784_c0: RNA transcription | => RNA transcription | cytosol_0 | - | unknown genes and fig|1736274.4.peg.4055 and unknown gene and fig|1736274.4.peg.437 and unknown genes and fig|1736274.4.peg.4250 and fig|1736274.4.peg.922 and fig|1736274.4.peg.391 and fig|1736274.4.peg.3501 and fig|1736274.4.peg.900 and fig|1736274.4.peg.390 | -
rxn02936_c0: 3-Phospho-D-erythronate hydro-lyase | 3-Phospho-D-erythronate <=> H2O + Phosphoenol-4-deoxy-3-tetrulosonate | cytosol_0 | 4.2.1.11 | fig|1736274.4.peg.3454 or fig|1736274.4.peg.230 | -
rxn08086_c0: 1-hexadecanoyl-sn-glycerol 3-phosphate O-acyltransferase (n-C16:0) | H+ + Palmitoyl-ACP + 1-hexadecanoyl-sn-glycerol 3-phosphate => ACP + 1,2-dihexadecanoyl-sn-glycerol 3-phosphate | cytosol_0 | 2.3.1.51 | fig|1736274.4.peg.2832 or fig|1736274.4.peg.4118 or fig|1736274.4.peg.887 or fig|1736274.4.peg.4136 | -
rxn08309_c0: CDP-diacylglycerol synthetase (n-C16:0) | CTP + 1,2-dihexadecanoyl-sn-glycerol 3-phosphate <=> PPi + H+ + CDP-1,2-dihexadecanoylglycerol | cytosol_0 | 2.7.7.41 | fig|1736274.4.peg.2580 | -
rxn02260_c0: rxn02260 | ADP + Phosphate + 3-Hydroxypropanoyl-CoA <=> ATP + CoA + H+ + Hydracrylic acid | cytosol_0 | 3.1.2.4, 6.2.1.- | fig|1736274.4.peg.1770 | -
rxn09988_c0: alpha-N-arabinofuranosidase | 2 H2O + Arabinan => 3 L-Arabinose | cytosol_0 | 3.2.1.55 | fig|1736274.4.peg.3636 or fig|1736274.4.peg.1681 | -
rxn08798_c0: Lysophospholipase L1 (2-acylglycerophosphotidate, n-C14:1) (periplasm) | H2O + 1-tetradec-7-enoyl-sn-glycerol 3-phosphate => 2 H+ + Glycerol-3-phosphate + tetradecenoate | cytosol_0 | 3.1.1.5 | fig|1736274.4.peg.2988 or fig|1736274.4.peg.2166 or fig|1736274.4.peg.2987 | -
rxn00058_c0: Ferrocytochrome-c:oxygen oxidoreductase | O2 + 4 H+ + 4 Cytochrome c2+ <=> 2 H2O + 4 Cytochrome c3+ | cytosol_0 | 1.7.2.1, 1.9.3.1 | fig|1736274.4.peg.2981 or (fig|1736274.4.peg.3105 or fig|1736274.4.peg.2980) or fig|1736274.4.peg.2972 | -
rxn02379_c0: alpha-D-Hexose 1-phosphate 1,6-phosphomutase | alpha-D-Hexose 1-phosphate <=> alpha-D-Hexose 6-phosphate | cytosol_0 | 5.4.2.2 | fig|1736274.4.peg.3830 | -
rxn12643_c0: aminopeptidase | H2O + Ala-Leu => L-Alanine + L-Leucine | cytosol_0 | 3.4.13.18 | (fig|1736274.4.peg.428 or fig|1736274.4.peg.2621 or fig|1736274.4.peg.4080) or fig|1736274.4.peg.4059 or fig|1736274.4.peg.916 or (fig|1736274.4.peg.2888 or fig|1736274.4.peg.979) | -
rxn02334_c0: 3',5'-Cyclic-nucleotide 5'-nucleotidohydrolase | H2O + 3',5'-Cyclic nucleotide <=> Nucleoside 5'-phosphate | cytosol_0 | 3.1.4.17 | fig|1736274.4.peg.3646 | -
rxn05872_c0: Secondary_alcohol:NAD+ oxidoreductase | NAD + Secondary alcohol <=> NADH + H+ + Ketone | cytosol_0 | 1.1.1.1 | fig|1736274.4.peg.748 or fig|1736274.4.peg.3893 or fig|1736274.4.peg.3308 or fig|1736274.4.peg.1219 or fig|1736274.4.peg.284 or fig|1736274.4.peg.2784 | -
rxn05251_c0: FACOAL170(anteiso) | ATP + CoA + fa12 => PPi + AMP + fa12coa | cytosol_0 | 6.2.1.3 | fig|1736274.4.peg.306 or fig|1736274.4.peg.2865 or fig|1736274.4.peg.2415 or fig|1736274.4.peg.2612 or fig|1736274.4.peg.4123 | -
rxn13782_c0: Protein biosynthesis | => Protein biosynthesis | cytosol_0 | - | fig|1736274.4.peg.436 and fig|1736274.4.peg.406 and fig|1736274.4.peg.387 and fig|1736274.4.peg.414 and fig|1736274.4.peg.2275 and fig|1736274.4.peg.419 and fig|1736274.4.peg.3487 and fig|1736274.4.peg.3046 and fig|1736274.4.peg.923 and fig|1736274.4.peg.438 and fig|1736274.4.peg.3043 and fig|1736274.4.peg.3351 and fig|1736274.4.peg.1453 and fig|1736274.4.peg.418 and fig|1736274.4.peg.759 and (fig|1736274.4.peg.3835 or fig|1736274.4.peg.4183) and fig|1736274.4.peg.402 and fig|1736274.4.peg.411 and fig|1736274.4.peg.2884 and fig|1736274.4.peg.450 and fig|1736274.4.peg.3012 and unknown gene and fig|1736274.4.peg.401 and fig|1736274.4.peg.393 and fig|1736274.4.peg.413 and fig|1736274.4.peg.4240 and fig|1736274.4.peg.3384 and fig|1736274.4.peg.2635 and fig|1736274.4.peg.415 and fig|1736274.4.peg.386 and fig|1736274.4.peg.3537 and fig|1736274.4.peg.408 and (fig|1736274.4.peg.474 or fig|1736274.4.peg.434) and fig|1736274.4.peg.392 and fig|1736274.4.peg.409 and fig|1736274.4.peg.990 and fig|1736274.4.peg.435 and fig|1736274.4.peg.407 and fig|1736274.4.peg.3007 and fig|1736274.4.peg.3123 and fig|1736274.4.peg.451 and fig|1736274.4.peg.2634 and fig|1736274.4.peg.412 and fig|1736274.4.peg.3051 and fig|1736274.4.peg.878 and fig|1736274.4.peg.417 and fig|1736274.4.peg.3534 and fig|1736274.4.peg.4194 and fig|1736274.4.peg.3050 and fig|1736274.4.peg.993 and unknown gene and fig|1736274.4.peg.405 and fig|1736274.4.peg.2514 and unknown gene and fig|1736274.4.peg.3536 and fig|1736274.4.peg.2516 and fig|1736274.4.peg.899 and fig|1736274.4.peg.416 and fig|1736274.4.peg.410 and fig|1736274.4.peg.383 and fig|1736274.4.peg.1726 and fig|1736274.4.peg.869 and fig|1736274.4.peg.2633 and (fig|1736274.4.peg.1431 or fig|1736274.4.peg.2515 or fig|1736274.4.peg.3391 or fig|1736274.4.peg.3318) and unknown gene and fig|1736274.4.peg.4162 and fig|1736274.4.peg.2576 and fig|1736274.4.peg.404 and fig|1736274.4.peg.3999 and fig|1736274.4.peg.403 and fig|1736274.4.peg.4182 and unknown gene and fig|1736274.4.peg.919 and fig|1736274.4.peg.3073 and fig|1736274.4.peg.4193 and fig|1736274.4.peg.3122 and fig|1736274.4.peg.420 | -
rxn05463_c0: Octodecanoyl-ACP:NADP+ oxidoreductase (A-specific) | NADPH + H+ + trans-Octodec-2-enoyl-ACP => NADP + Octodecanoyl-ACP | cytosol_0 | 1.3.1.0 | fig|1736274.4.peg.2876 | -
rxn08085_c0: 1-tetradec-7-enoyl-sn-glycerol 3-phosphate O-acyltransferase (n-C14:1) | H+ + Tetradecenoyl-ACP + 1-tetradec-7-enoyl-sn-glycerol 3-phosphate => ACP + 1,2-ditetradec-7-enoyl-sn-glycerol 3-phosphate | cytosol_0 | 2.3.1.51 | fig|1736274.4.peg.2832 or fig|1736274.4.peg.887 or fig|1736274.4.peg.4118 or fig|1736274.4.peg.4136 | -
rxn08308_c0: CDP-diacylglycerol synthetase (n-C14:1) | CTP + 1,2-ditetradec-7-enoyl-sn-glycerol 3-phosphate <=> PPi + H+ + CDP-1,2-ditetradec-7-enoylglycerol | cytosol_0 | 2.7.7.41 | fig|1736274.4.peg.2580 | -
rxn06328_c0: alpha-L-fucoside fucohydrolase | H2O + alpha-L-Fucoside <=> Alcohol + L-Fucose | cytosol_0 | 3.2.1.51 | fig|1736274.4.peg.1681 or fig|1736274.4.peg.3636 | -
rxn08847_c0: Lysophospholipase L2 (2-acylglycerophosphoglycerol, n-C14:1) | H2O + 2-Acyl-sn-glycero-3-phosphoglycerol tetradec-7-enoyl => H+ + Glycerophosphoglycerol + tetradecenoate | cytosol_0 | 3.1.1.5 | fig|1736274.4.peg.2987 or fig|1736274.4.peg.2988 or fig|1736274.4.peg.2166 | -
rxn05557_c0: iron (III) dicitrate transport via ABC system | H2O [cytosol_0] + ATP [cytosol_0] + 2 Citrate [extracellular_0] + fe3 [extracellular_0] => ADP [cytosol_0] + Phosphate [cytosol_0] + H+ [cytosol_0] + 2 Citrate [cytosol_0] + fe3 [cytosol_0] | several | - | fig|1736274.4.peg.2093 or fig|1736274.4.peg.3881 | -
rxn00973_c0: citrate hydroxymutase | Citrate <=> Isocitrate | cytosol_0 | 4.2.1.3 | fig|1736274.4.peg.4026 and fig|1736274.4.peg.4026 and unknown genes | -
rxn05412_c0: 4-methyl-trans-pent-2-enoyl-ACP:NADP+ oxidoreductase (A-specific) | NADPH + H+ + 4-methyl-trans-pent-2-enoyl-ACP => NADP + 4-methyl-pentanoyl-ACP | cytosol_0 | 1.3.1.0 | fig|1736274.4.peg.2876 | -
rxn05428_c0: 12-methyl-trans-tridec-2-enoyl-ACP:NADP+ oxidoreductase (A-specific) | NADPH + H+ + 12-methyl-trans-tridec-2-enoyl-ACP => NADP + 12-methyl-tridecanoyl-ACP | cytosol_0 | 1.3.1.0 | fig|1736274.4.peg.2876 | -
rxn08470_c0: FMNH2-dependent monooxygenase (butanesulfonate) | O2 + FMNH2 + butanesulfonate => H2O + FMN + H+ + Sulfite + Butanal | cytosol_0 | 1.14.14.5 | fig|1736274.4.peg.1046 | -
rxn02737_c0: UDPglucosamine 4-epimerase | UDP-glucosamine <=> UDP-galactosamine | cytosol_0 | 5.1.3.16 | fig|1736274.4.peg.72 or fig|1736274.4.peg.552 or fig|1736274.4.peg.2597 or fig|1736274.4.peg.2907 or fig|1736274.4.peg.1902 | -
rxn01103_c0: 3-Phospho-D-glyceroyl phosphate phosphohydrolase | H2O + 1,3-Bisphospho-D-glycerate => Phosphate + H+ + 3-Phosphoglycerate | cytosol_0 | 3.6.1.7 | fig|1736274.4.peg.2171 | -
rxn08089_c0: 1-octadec-7-enoyl-sn-glycerol 3-phosphate O-acyltransferase (n-C18:1) | H+ + Octadecenoyl-ACP + 1-octadec-11-enoyl-sn-glycerol 3-phosphate => ACP + 1,2-dioctadec-11-enoyl-sn-glycerol 3-phosphate | cytosol_0 | 2.3.1.51 | fig|1736274.4.peg.4136 or fig|1736274.4.peg.2832 or fig|1736274.4.peg.4118 or fig|1736274.4.peg.887 | -
rxn08312_c0: CDP-diacylglycerol synthetase (n-C18:1) | CTP + 1,2-dioctadec-11-enoyl-sn-glycerol 3-phosphate <=> PPi + H+ + CDP-1,2-dioctadec-11-enoylglycerol | cytosol_0 | 2.7.7.41 | fig|1736274.4.peg.2580 | -
rxn09992_c0: 6 phospho beta glucosidase | H2O + Salicin-6P => D-glucose-6-phosphate + Saligenin | cytosol_0 | - | fig|1736274.4.peg.466 | -
rxn02187_c0: 2-Acetolactate methylmutase | ALCTT <=> 2-Oxo-3-hydroxyisovalerate | cytosol_0 | 5.4.99.3 | fig|1736274.4.peg.865 | -
rxn01754_c0: ATP:erythritol 4-phosphotransferase | ATP + Phycite <=> ADP + D-Erythritol 4-phosphate | cytosol_0 | 2.7.1.27 | fig|1736274.4.peg.3013 | -
rxn10313_c0: isopentadecanoyl-lipoteichoic acid synthesis (n=24), linked, N-acetylglucosamine substituted | 24 UDP-N-acetylglucosamine + Isopentadecanoyllipoteichoic acid (n=24), linked, unsubstituted <=> 24 UDP + Isopentadecanoyllipoteichoic acid (n=24), linked, N-acetyl-D-glucosamine | cytosol_0 | 2.7.8.- | fig|1736274.4.peg.770 | -
rxn04132_c0: rxn04132 | H2O + 5-Hydroxyisourate => CO2 + H+ + (R)-Allantoin | cytosol_0 | - | unknown gene | -
rxn03990_c0: nitric oxide, NAD(P)H2:oxygen oxidoreductase | NADH + 2 O2 + 2 NO <=> NAD + H+ + 2 Nitrate | cytosol_0 | 1.14.12.17 | fig|1736274.4.peg.1400 | -
rxn03991_c0: nitric oxide, NADPH2:oxygen oxidoreductase | NADPH + 2 O2 + 2 NO <=> NADP + H+ + 2 Nitrate | cytosol_0 | 1.14.12.17 | fig|1736274.4.peg.1400 | -
rxn05737_c0: FMN-dependent monooxygenase (taurine) | O2 + Taurine + FMNH2 => H2O + FMN + H+ + Sulfite + Aminoacetaldehyde | cytosol_0 | 1.14.14.5 | fig|1736274.4.peg.1046 | -
rxn05735_c0: aldehyde dehydrogenase (aminoacetaldehyde, NAD) | H2O + NAD + Aminoacetaldehyde => NADH + Glycine + 2 H+ | cytosol_0 | - | fig|1736274.4.peg.3325 or fig|1736274.4.peg.1178 or fig|1736274.4.peg.3170 or fig|1736274.4.peg.1227 or fig|1736274.4.peg.283 or fig|1736274.4.peg.3135 | -
rxn08840_c0: Lysophospholipase L2 (2-acylglycerophosphoethanolamine, n-C14:1) | H2O + 2-Acyl-sn-glycero-3-phosphoethanolamine tetradec-7-enoyl => H+ + Glycerophosphoethanolamine + tetradecenoate | cytosol_0 | 3.1.1.5 | fig|1736274.4.peg.2988 or fig|1736274.4.peg.2166 or fig|1736274.4.peg.2987 | -
rxn06577_c0: NAD+:peptide-diphthamide N-(ADP-D-ribosyl)transferase | NAD + Diphthamide <=> H+ + Nicotinamide + EF-2 N-(ADP-D-ribosyl)diphthamide | cytosol_0 | 2.4.2.36 | fig|1736274.4.peg.2296 | -
rxn06197_c0: ATP:protein-L-histidine N(pi)-phosphotransferase | ATP + Protein histidine <=> ADP + H+ + Protein N-pros-phosphohistidine | cytosol_0 | 2.7.13.1 | fig|1736274.4.peg.3185 | -
rxn10310_c0: isoheptadecanoyl-lipoteichoic acid synthesis (n=24), linked, N-acetylglucosamine substituted | 24 UDP-N-acetylglucosamine + Isoheptadecanoyllipoteichoic acid (n=24), linked, unsubstituted <=> 24 UDP + Isoheptadecanoyllipoteichoic acid (n=24), linked, N-acetyl-D-glucosamine | cytosol_0 | 2.7.8.- | fig|1736274.4.peg.770 | -
rxn03380_c0: L-Serine hydro-lyase (adding homocysteine) | L-Serine + Selenohomocysteine <=> H2O + Selenocystathionine | cytosol_0 | 4.2.1.22 | fig|1736274.4.peg.311 | -
rxn05247_c0: FACOAL140(ISO) | ATP + CoA + fa1 => PPi + AMP + fa1coa | cytosol_0 | 6.2.1.3 | fig|1736274.4.peg.306 or fig|1736274.4.peg.2865 or fig|1736274.4.peg.2612 or fig|1736274.4.peg.2415 or fig|1736274.4.peg.4123 | -
rxn08088_c0: 1-octadecanoyl-sn-glycerol 3-phosphate O-acyltransferase (n-C18:0) | 2 H+ + Octadecanoyl-ACP + 1-octadecanoyl-sn-glycerol 3-phosphate => ACP + 1,2-dioctadecanoyl-sn-glycerol 3-phosphate | cytosol_0 | 2.3.1.51 | fig|1736274.4.peg.4136 or fig|1736274.4.peg.2832 or fig|1736274.4.peg.4118 or fig|1736274.4.peg.887 | -
rxn08087_c0: 1-hexadec-7-enoyl-sn-glycerol 3-phosphate O-acyltransferase (n-C16:1) | H+ + Hexadecenoyl-ACP + 1-hexadec-9-enoyl-sn-glycerol 3-phosphate => ACP + 1,2-dihexadec-9-enoyl-sn-glycerol 3-phosphate | cytosol_0 | 2.3.1.51 | fig|1736274.4.peg.4136 or fig|1736274.4.peg.4118 or fig|1736274.4.peg.887 or fig|1736274.4.peg.2832 | -
rxn08310_c0: CDP-diacylglycerol synthetase (n-C16:1) | CTP + 1,2-dihexadec-9-enoyl-sn-glycerol 3-phosphate <=> PPi + H+ + CDP-1,2-dihexadec-9-enoylglycerol | cytosol_0 | 2.7.7.41 | fig|1736274.4.peg.2580 | -
rxn08469_c0: FMNH2-dependent monooxygenase (ethanesulfonate) | O2 + FMNH2 + ethanesulfonate => H2O + FMN + H+ + Acetaldehyde + Sulfite | cytosol_0 | - | fig|1736274.4.peg.1046 | -
rxn06870_c0: [Protein]-L-serine epimerase | Protein serine <=> [Protein]-D-serine | cytosol_0 | 5.1.1.16 | fig|1736274.4.peg.802 | -
rxn03236_c0: 4a-hydroxytetrahydrobiopterin hydro-lyase | 4a-Hydroxytetrahydrobiopterin <=> H2O + Dihydrobiopterin | cytosol_0 | 4.2.1.96 | fig|1736274.4.peg.588 | -
rxn05252_c0: FACOAL170(ISO) | ATP + CoA + fa11 => PPi + AMP + fa11coa | cytosol_0 | 6.2.1.3 | fig|1736274.4.peg.2612 or fig|1736274.4.peg.2415 or fig|1736274.4.peg.4123 or fig|1736274.4.peg.306 or fig|1736274.4.peg.2865 | -
rxn02362_c0: cyclic 2,3-diphosphoglycerate synthase | ATP + DPG <=> ADP + Phosphate + H+ + cDPG | cytosol_0 | 4.6.1.- | fig|1736274.4.peg.1451 | -
rxn01356_c0: 4-Aminobenzoate carboxy-lyase | H+ + ABEE <=> CO2 + Aniline | cytosol_0 | 4.1.1.24 | fig|1736274.4.peg.1372 | -
rxn00731_c0: 2-Aminobenzoate carboxy-lyase | H+ + Anthranilate <=> CO2 + Aniline | cytosol_0 | 4.1.1.24 | fig|1736274.4.peg.1372 | -
rxn08808_c0: Lysophospholipase L1 (2-acylglycerophosphoethanolamine, n-C18:0) (periplasm) | H2O + H+ + L-2-Lysophosphatidylethanolamine => Glycerophosphoethanolamine + ocdca | cytosol_0 | 3.1.1.5 | fig|1736274.4.peg.2166 or fig|1736274.4.peg.2988 or fig|1736274.4.peg.2987 | -
rxn02199_c0: Acetyl-CoA:chloramphenicol O3-acetyltransferase | Acetyl-CoA + Chloramphenicol <=> CoA + Chloramphenicol 3-acetate | cytosol_0 | 2.3.1.28 | fig|1736274.4.peg.2540 | -
rxn03002_c0: S-Methyl-3-phospho-1-thio-D-glycerate phosphohydrolase | H2O + S-Methyl-3-phospho-1-thio-D-glycerate <=> Phosphate + H+ + S-Methyl-1-thio-D-glycerate | cytosol_0 | 3.1.3.14 | fig|1736274.4.peg.2831 | -
rxn02391_c0: Lysolecithin 2,3-acylmutase | 3-Lysolecithin <=> 2-Lysolecithin | cytosol_0 | 5.4.1.1 | fig|1736274.4.peg.452 | -
rxn10309_c0: stearoyl-lipoteichoic acid synthesis (n=24), linked, N-acetylglucosamine substituted | 24 UDP-N-acetylglucosamine + Stearoyllipoteichoic acid (n=24), linked, unsubstituted <=> 24 UDP + Stearoyllipoteichoic acid (n=24), linked, N-acetyl-D-glucosamine | cytosol_0 | 2.7.8.- | fig|1736274.4.peg.770 | -
rxn05249_c0: FACOAL150(ISO) | ATP + CoA + fa3 => PPi + AMP + fa3coa | cytosol_0 | 6.2.1.3 | fig|1736274.4.peg.2612 or fig|1736274.4.peg.4123 or fig|1736274.4.peg.2415 or fig|1736274.4.peg.306 or fig|1736274.4.peg.2865 | -
rxn01241_c0: Dihydrolipoamide:NAD+ oxidoreductase | NAD + Dihydrolipoamide <=> NADH + H+ + Lipoamide | cytosol_0 | 1.8.1.4 | fig|1736274.4.peg.4060 or fig|1736274.4.peg.2472 | -
rxn10315_c0: isohexadecanoyl-lipoteichoic acid synthesis (n=24), linked, N-acetylglucosamine substituted | 24 UDP-N-acetylglucosamine + Isohexadecanoyllipoteichoic acid (n=24), linked, unsubstituted <=> 24 UDP + Isohexadecanoyllipoteichoic acid (n=24), linked, N-acetyl-D-glucosamine | cytosol_0 | 2.7.8.- | fig|1736274.4.peg.770 | -
rxn08819_c0: Lysophospholipase L2 (2-acylglycerophosphotidate, n-C14:1) | H2O + 2-tetradec-7-enoyl-sn-glycerol 3-phosphate => 2 H+ + Glycerol-3-phosphate + tetradecenoate | cytosol_0 | 3.1.1.5 | fig|1736274.4.peg.2987 or fig|1736274.4.peg.2988 or fig|1736274.4.peg.2166 | -
rxn08467_c0: FMNH2-dependent monooxygenase | O2 + FMNH2 + Isethionate => H2O + FMN + H+ + Sulfite + Glycolaldehyde | cytosol_0 | 1.14.14.5 | fig|1736274.4.peg.1046 | -
rxn00608_c0: 6 phospho beta D glucosyl 1 4 D glucose 6 phosphoglucohydrolase | H2O + cellobiose 6-phoshate => D-Glucose + D-glucose-6-phosphate | cytosol_0 | 3.2.1.86 | fig|1736274.4.peg.466 or fig|1736274.4.peg.466 | -
rxn01900_c0: 5beta-Cholestan-3-one:NADP+ 4,5-oxidoreductase | NADP + Coprostan-3-one <=> NADPH + H+ + Cholestenone | cytosol_0 | 1.3.1.3 | fig|1736274.4.peg.2709 | -
rxn03409_c0: Undecaprenyl-diphospho-N-acetylmuramoyl-(N-acetylglucosamine)- | ATP + NH3 + Undecaprenyl-diphospho-N-acetylmuramoyl--N-acetylglucosamine-L-ala-D-glu-meso-2-6-diaminopimeloyl-D-ala-D-ala => ADP + Phosphate + H+ + Undecaprenyl-diphospho-N-acetylmuramoyl-(N-acetylglucosamine)-L-alanyl-D-glutaminyl-meso-2,6-diaminopimeloyl-D-alanyl-D-alanine | cytosol_0 | 6.3.1.2 | fig|1736274.4.peg.4072 or fig|1736274.4.peg.4077 | -
rxn05740_c0: 1 4 alpha glucan branching enzyme | Phosphate + Glycogen <=> Glucose-1-phosphate + glycogen(n-1) | cytosol_0 | - | fig|1736274.4.peg.1459 | -
rxn03931_c0: rxn03931 | H2O + DKDI => H+ + DKH | cytosol_0 | 3.7.1.- | fig|1736274.4.peg.1556 or fig|1736274.4.peg.3279 | -
rxn03932_c0: ATP:5-dehydro-2-deoxy-D-gluconate 6-phosphotransferase | ATP + DKH <=> ADP + H+ + DKHP | cytosol_0 | - | fig|1736274.4.peg.1554 and fig|1736274.4.peg.1561 | -
rxn10052_c0: adenylate kinase (Inorganic triphosphate) | AMP + Triphosphate <=> ADP + PPi | cytosol_0 | - | fig|1736274.4.peg.422 or fig|1736274.4.peg.1036 | -
rxn04133_c0: rxn04133 | H2O + 5-Hydroxyisourate => CO2 + H+ + Allantoin | cytosol_0 | - | unknown gene | -
rxn01748_c0: Allantoin amidohydrolase | H2O + Allantoin <=> Allantoate | cytosol_0 | 3.5.2.5 | fig|1736274.4.peg.1107 | -
rxn00231_c0: Acetamide amidohydrolase | H2O + Acetamide => NH3 + Acetate | cytosol_0 | 3.5.1.4 | fig|1736274.4.peg.3706 or fig|1736274.4.peg.1455 | -
rxn10308_c0: myristoyl-lipoteichoic acid synthesis (n=24), linked, N-acetylglucosamine substituted | 24 UDP-N-acetylglucosamine + Myristoyllipoteichoic acid (n=24), linked, unsubstituted <=> 24 UDP + Myristoyllipoteichoic acid (n=24), linked, N-acetyl-D-glucosamine | cytosol_0 | 2.7.8.- | fig|1736274.4.peg.770 | -
rxn06526_c0: protein dithiol NADP oxidoreductase | NADP + Protein dithiol <=> NADPH + H+ + Protein disulfide | cytosol_0 | 1.8.1.8 | fig|1736274.4.peg.554 | -
rxn01923_c0: 2-Methylpropanoyl-CoA:oxygen 2,3-oxidoreductase | O2 + 2 Isobutyryl-CoA => 2 H2O + 2 Methacrylyl-CoA | cytosol_0 | 1.3.99.2 | fig|1736274.4.peg.2902 or fig|1736274.4.peg.2655 | -
rxn10312_c0: isotetradecanoyl-lipoteichoic acid synthesis (n=24), linked, N-acetylglucosamine substituted | 24 UDP-N-acetylglucosamine + Isotetradecanoyllipoteichoic acid (n=24), linked, unsubstituted <=> 24 UDP + Isotetradecanoyllipoteichoic acid (n=24), linked, N-acetyl-D-glucosamine | cytosol_0 | 2.7.8.- | fig|1736274.4.peg.770 | -
rxn02406_c0: 3-Hydroxy-2-methylpropanoyl-CoA hydrolase | H2O + 3-Hydroxyisobutyryl-CoA <=> CoA + 2 H+ + 3-Hydroxyisobutyrate | cytosol_0 | 3.1.2.4 | fig|1736274.4.peg.1770 | -
rxn01480_c0: 3-Hydroxy-2-methylpropanoate:NAD+ oxidoreductase | NAD + 3-Hydroxyisobutyrate <=> NADH + H+ + 3-Oxo-2-methylpropanoate | cytosol_0 | 1.1.1.31 | (fig|1736274.4.peg.3134 or fig|1736274.4.peg.1769) or (fig|1736274.4.peg.2157 or fig|1736274.4.peg.3576 or fig|1736274.4.peg.4020) or (fig|1736274.4.peg.1769 or fig|1736274.4.peg.3134) | -
rxn00671_c0: 2-Methyl-3-oxopropanoate:NAD+ oxidoreductase (CoA-propanoylating) | NAD + CoA + 3-Oxo-2-methylpropanoate <=> NADH + CO2 + Propionyl-CoA | cytosol_0 | 1.2.1.27 | fig|1736274.4.peg.1557 or fig|1736274.4.peg.1771 | -
rxn10211_c0: palmitoyl-1-acylglycerol-3-phosphate O-acyltransferase | Palmitoyl-CoA + 1-hexadecanoyl-sn-glycerol 3-phosphate => CoA + 1,2-dihexadecanoyl-sn-glycerol 3-phosphate | cytosol_0 | 2.3.1.51 | fig|1736274.4.peg.2832 or fig|1736274.4.peg.887 or fig|1736274.4.peg.4118 or fig|1736274.4.peg.4136 | -
rxn11584_c0: rxn11584 | H2O + Aryl dialkyl phosphate <=> H+ + Phenol + Dialkyl phosphate | cytosol_0 | 3.1.8.1 | fig|1736274.4.peg.2249 | -
rxn12224_c0: 2-octaprenyl-6-methoxyphenol hydroxylase | O2 + 2-Octaprenyl-6-methoxyphenol => H2O + 2-Octaprenyl-6-methoxy-1,4-benzoquinone | cytosol_0 | - | unknown gene | -
rxn08708_c0: LPS heptose kinase I (LPS core synthesis) | ATP + heptosyl-heptosyl-kdo2-lipidA => ADP + phospho-heptosyl-heptosyl-kdo2-lipidA + 4 H+ | cytosol_0 | - | unknown gene | -
rxn08712_c0: heptosyltransferase III (LPS core synthesis) | phospho-heptosyl-heptosyl-kdo2-lipidA + ADP-L-glycero-D-manno-heptose => heptosyl-phospho-heptosyl-heptosyl-kdo2-lipidA + ADP | cytosol_0 | - | unknown gene | -
rxn08709_c0: LPS heptose kinase II (LPS core synthesis) | heptosyl-phospho-heptosyl-heptosyl-kdo2-lipidA + ATP => ADP + phospho-heptosyl-phospho-heptosyl-heptosyl-kdo2-lipidA + H+ | cytosol_0 | - | unknown gene | -
rxn08954_c0: 3-deoxy-D-manno-octulosonic acid transferase III (LPS core biosynthesis) | CMP-KDO + phospho-heptosyl-phospho-heptosyl-heptosyl-kdo2-lipidA => kdo-phospho-heptosyl-phospho-heptosyl-heptosyl-kdo2-lipidA + CMP + H+ | cytosol_0 | - | unknown gene | -
rxn09225_c0: rhamnosyltransferase I (LPS core biosynthesis) | kdo-phospho-heptosyl-phospho-heptosyl-heptosyl-kdo2-lipidA + 4 H+ + dTDP-rhamnose => inner core oligosaccharide lipid A + dTDP | cytosol_0 | - | unknown gene | -
rxn08618_c0: glucosyltransferase I (LPS core synthesis) | UDP-glucose + inner core oligosaccharide lipid A => UDP + glucosyl-inner core oligosaccharide lipid A + 4 H+ | cytosol_0 | - | unknown gene | -
rxn08583_c0: galactosyltransferase I (LPS core synthesis) | glucosyl-inner core oligosaccharide lipid A + UDP-glucose => galactosyl-glucosyl-inner core oligosaccharide lipid A + UDP | cytosol_0 | - | unknown gene | -
rxn08619_c0: glucosyltransferase II (LPS core synthesis) | UDP-glucose + galactosyl-glucosyl-inner core oligosaccharide lipid A => UDP + glucosyl-galactosyl-glucosyl-inner core oligosaccharide lipid A | cytosol_0 | - | unknown gene | -
rxn08620_c0: glucosyltransferase III (LPS core synthesis) | UDP-glucose + glucosyl-galactosyl-glucosyl-inner core oligosaccharide lipid A => UDP + glucosyl-glucosyl-galactosyl-glucosyl-inner core oligosaccharide lipid A | cytosol_0 | - | unknown gene | -
rxn08713_c0: heptosyltransferase IV (LPS core synthesis) | glucosyl-glucosyl-galactosyl-glucosyl-inner core oligosaccharide lipid A + ADP-L-glycero-D-manno-heptose => ADP + core oligosaccharide lipid A | cytosol_0 | - | unknown gene | -
rxn00137_c0: Adenosine 3 5 bisphosphate 3 phosphohydrolase | Adenosine 3-5-bisphosphate + H2O => Phosphate + AMP | cytosol_0 | 3.1.3.7 | unknown gene | -
rxn03891_c0: trans-hexaprenyltranstransferase | Isopentenyldiphosphate + all-trans-Hexaprenyl diphosphate => H+ + all-trans-Heptaprenyl diphosphate + PPi | cytosol_0 | 2.5.1.-, 2.5.1.30 | unknown gene | -
rxn12008_c0: rxn12008 | all-trans-Heptaprenyl diphosphate + Isopentenyldiphosphate => H+ + Farnesylfarnesylgeraniol + PPi | cytosol_0 | 2.5.1.- | unknown gene | -
rxn00730_c0: Malonyl-CoA:anthranilate N-malonyltransferase | Malonyl-CoA + Anthranilate <=> CoA + N-Malonylanthranilate | cytosol_0 | 2.3.1.113 | fig|1736274.4.peg.556 | -
rxn06672_c0: biotin-carboxyl-carrier-protein:carbon-dioxide ligase (ADP-forming) | ATP + H2CO3 + Holo-[carboxylase] <=> ADP + Phosphate + H+ + Carboxybiotin-carboxyl-carrier protein | cytosol_0 | 6.3.4.14 | unknown gene and (fig|1736274.4.peg.2478 or fig|1736274.4.peg.3891 or fig|1736274.4.peg.3439) and (fig|1736274.4.peg.3439 or fig|1736274.4.peg.2478 or fig|1736274.4.peg.3891) and unknown gene | -
rxn06673_c0: Acetyl-CoA:carbon-dioxide ligase (ADP-forming) | Acetyl-CoA + Carboxybiotin-carboxyl-carrier protein => Malonyl-CoA + Holo-[carboxylase] | cytosol_0 | 6.4.1.2 | (fig|1736274.4.peg.2486 or fig|1736274.4.peg.3890 or fig|1736274.4.peg.1436) and (fig|1736274.4.peg.2486 or fig|1736274.4.peg.3890 or fig|1736274.4.peg.1436) | -
rxn08971_c0: NADH dehydrogenase (menaquinone-8 & 0 protons) | NADH + H+ + Menaquinone 8 => NAD + Menaquinol 8 | cytosol_0 | 1.6.5.3 | fig|1736274.4.peg.2602 or fig|1736274.4.peg.2307 | -
rxn08527_c0: fumarate reductase | Fumarate + Menaquinol 8 <=> Succinate + Menaquinone 8 | cytosol_0 | 1.3.99.1 | fig|1736274.4.peg.2283 or (unknown gene and fig|1736274.4.peg.2284 and unknown gene and fig|1736274.4.peg.2285 and (fig|1736274.4.peg.2710 or fig|1736274.4.peg.2801) and unknown gene) or (fig|1736274.4.peg.2282 and fig|1736274.4.peg.2283) | -
rxn08528_c0: fumarate reductase | Fumarate + 2-Demethylmenaquinol 8 <=> Succinate + 2-Demethylmenaquinone 8 | cytosol_0 | 1.3.99.1 | fig|1736274.4.peg.2283 or (fig|1736274.4.peg.2285 and (fig|1736274.4.peg.2710 or fig|1736274.4.peg.2801) and unknown genes and fig|1736274.4.peg.2284 and unknown gene) or (fig|1736274.4.peg.2282 and fig|1736274.4.peg.2283) | -
rxn08976_c0: quinone reductase | NADH + H+ + 2-Demethylmenaquinone 8 => NAD + 2-Demethylmenaquinol 8 | cytosol_0 | 1.6.5.2, 1.6.5.3 | fig|1736274.4.peg.2307 or fig|1736274.4.peg.2602 | -
rxn10094_c0: S-adenosylmethione:2-demethylmenaquinone methyltransferase | S-Adenosyl-L-methionine + 2-Demethylmenaquinone 8 => S-Adenosyl-homocysteine + H+ + Menaquinone 8 | cytosol_0 | - | fig|1736274.4.peg.238 | -
rxn08336_c0: dihydroorotic acid (menaquinone-8) | S-Dihydroorotate + Menaquinone 8 => Orotate + Menaquinol 8 | cytosol_0 | 1.3.3.1 | fig|1736274.4.peg.2985 | -
rxn08901_c0: Malate dehydrogenase (menaquinone 8 as acceptor) | L-Malate + Menaquinone 8 => Oxaloacetate + Menaquinol 8 | cytosol_0 | 1.1.99.16 | fig|1736274.4.peg.855 | -
rxn08793_c0: L-Lactate dehydrogenase (menaquinone) | L-Lactate + Menaquinone 8 => Pyruvate + Menaquinol 8 | cytosol_0 | 1.1.2.3 | fig|1736274.4.peg.68 | -
rxn08656_c0: Glycolate oxidase | Glycolate + Menaquinone 8 => Glyoxalate + Menaquinol 8 | cytosol_0 | - | unknown gene and (fig|1736274.4.peg.3268 or fig|1736274.4.peg.2008) and unknown gene | -
rxn08657_c0: Glycolate oxidase | Glycolate + 2-Demethylmenaquinone 8 => Glyoxalate + 2-Demethylmenaquinol 8 | cytosol_0 | - | unknown gene and (fig|1736274.4.peg.3268 or fig|1736274.4.peg.2008) and unknown gene | -